Oxidative Phosphorylation in an organism or community that the file does not name
Subsystem of SRR9220153.asm1 (Gibbons-Lab/2021_microbiome_course_data), a genome-scale metabolic model of an organism or community that the file does not name. It holds 60 reactions and 118 genes.
The model file names no subsystems; reactions are grouped by the subsystem or pathway that their identifiers have in BiGG, VMH, KEGG or MetaCyc, so a group may be only a fragment of its pathway.

1. ATP synthase (four protons for one ATP) (periplasm) (ATPS4rpp), EC 3.6.3.14
   ADP [cytosol] + 4 H+ [periplasm] + Phosphate [cytosol] ⇌ ATP [cytosol] + H2O [cytosol] + 3 H+ [cytosol]
   Genes: (k141_22_10 and k141_22_11 and k141_22_12 and k141_22_13 and k141_22_14 and k141_22_15 and k141_22_16 and k141_22_9) or (k141_22_10 and k141_22_11 and k141_22_12 and k141_22_13 and k141_22_14 and k141_22_15 and k141_22_16 and k141_22_8 and k141_22_9)

2. Calcium transport via ABC system (CA2abc), EC 3.6.3.8
   ATP [cytosol] + Calcium [extracellular space] + H2O [cytosol] → ADP [cytosol] + Calcium [cytosol] + H+ [cytosol] + Phosphate [cytosol]
   Genes: k141_219_9

3. CYO1b
   2 Ferrocytochrome c C42H53FeN8O6S2 + 0.5 O2 → 2 Ferricytochrome c C42H52FeN8O6S2 + H2O  (cytosol)
   Genes: k141_101_13 and k141_101_14

4. Cytochrome oxidase bd (ubiquinol-8: 2 protons) (CYTBD)
   2 H+ [cytosol] + 0.5 O2 [cytosol] + Ubiquinol-8 [cytosol] → H2O [cytosol] + 2 H+ [extracellular space] + Ubiquinone-8 [cytosol]
   Genes: k141_207_10 or (k141_188_15 and k141_207_10) or (k141_101_12 and k141_101_13 and k141_101_14 and k141_101_15 and k141_101_16 and k141_207_10 and k141_207_11) or (k141_101_12 and k141_101_13 and k141_101_14 and k141_101_15 and k141_101_16 and k141_207_10 and k141_231_148)

5. Cytochrome oxidase bd (ubiquinol-8: 2 protons) (periplasm) (CYTBDpp)
   2 H+ [cytosol] + 0.5 O2 [cytosol] + Ubiquinol-8 [cytosol] → H2O [cytosol] + 2 H+ [periplasm] + Ubiquinone-8 [cytosol]
   Genes: (k141_207_10 and k141_207_11) or (k141_231_147 and k141_231_148) or (k141_207_10 and k141_207_11 and k141_207_9)

6. Cytochrome oxidase bo3 (ubiquinol-8: 4 protons) (periplasm) (CYTBO3_4pp)
   4 H+ [cytosol] + 0.5 O2 [cytosol] + Ubiquinol-8 [cytosol] → H2O [cytosol] + 4 H+ [periplasm] + Ubiquinone-8 [cytosol]
   Genes: k141_101_12 and k141_101_13 and k141_101_14 and k141_101_15

7. Cytochrome c oxidase aa3  2 protons1 electron    periplasm (CYTCAA3pp)
   2 Ferrocytochrome c C42H53FeN8O6S2 [cytosol] + 2 H+ [cytosol] + 0.5 O2 [cytosol] → 2 Ferricytochrome c C42H52FeN8O6S2 [cytosol] + H2O [cytosol] + 2 H+ [periplasm]
   Genes: k141_101_13 and k141_101_14

8. Formate dehydrogenase (quinone-8) (periplasm) (FDH4pp)
   Formate [periplasm] + 2 H+ [cytosol] + Ubiquinone-8 [cytosol] → CO2 [periplasm] + H+ [periplasm] + Ubiquinol-8 [cytosol]
   Genes: (k141_243_10 and k141_243_11) or (k141_171_4 and k141_171_5 and k141_171_6) or (k141_171_4 and k141_243_10 and k141_243_11) or (k141_243_10 and k141_243_11 and k141_243_9)

9. Formate dehydrogenase (quinone-8) (periplasm) (FDH4pp_1), EC 1.2.2.1
   Formate [periplasm] + 2 H+ [cytosol] + Ubiquinone-8 [cytosol] → CO2 [cytosol] + H+ [periplasm] + Ubiquinol-8 [cytosol]
   Genes: (k141_171_4 and k141_171_5 and k141_171_6) or (k141_243_10 and k141_243_11 and k141_243_9)

10. Glycerol-3-phosphate dehydrogenase (ubiquinone-8) (G3PD5)
   Glycerol 3-phosphate + Ubiquinone-8 → Dihydroxyacetone phosphate + Ubiquinol-8  (cytosol)
   Genes: k141_214_83 or (k141_111_56 and k141_111_57) or (k141_111_55 and k141_111_56 and k141_111_57)

11. Glucose dehydrogenase (ubiquinone-8 as acceptor) (periplasm) (GLCDpp)
   D-Glucose [periplasm] + H2O [periplasm] + Ubiquinone-8 [cytosol] → D-Gluconate [periplasm] + H+ [periplasm] + Ubiquinol-8 [cytosol]
   Genes: k141_285_13 or k141_294_40

12. Hydrogenase (ubiquinone-8: 2 protons) (periplasm) (HYD1pp)
   Hydrogen [cytosol] + 2 H+ [cytosol] + Ubiquinone-8 [cytosol] → 2 H+ [periplasm] + Ubiquinol-8 [cytosol]
   Genes: (k141_122_12 and k141_122_9) or (k141_231_153 and k141_231_154) or (k141_231_152 and k141_231_153 and k141_231_154) or (k141_122_10 and k141_122_11 and k141_122_12 and k141_122_9) or (k141_146_30 and k141_56_60 and k141_56_61 and k141_56_63 and k141_56_64 and k141_56_65) or (k141_56_60 and k141_56_61 and k141_56_62 and k141_56_63 and k141_56_64 and k141_56_65)

13. D-lactate dehydrogenase (LDH_D2)
   D-Lactate + Ubiquinone-8 → Pyruvate + Ubiquinol-8  (cytosol)
   Genes: k141_58_18 or (k141_44_44 and k141_44_45 and k141_44_46)

14. Pyruvate oxidase (POX)
   H2O + Pyruvate + Ubiquinone-8 → Acetate + CO2 + Ubiquinol-8  (cytosol)
   Genes: k141_294_5

15. L-Lactate dehydrogenase (ubiquinone) (L_LACD2), EC 1.1.2.3
   L-Lactate + Ubiquinone-8 → Pyruvate + Ubiquinol-8  (cytosol)
   Genes: k141_299_58 or (k141_228_5 and k141_228_6 and k141_228_7)

16. NADH dehydrogenase (ubiquinone-8 & 3 protons) (periplasm) (NADH16pp), EC 1.6.5.3
   4 H+ [cytosol] + Nicotinamide adenine dinucleotide - reduced [cytosol] + Ubiquinone-8 [cytosol] → 3 H+ [periplasm] + Nicotinamide adenine dinucleotide [cytosol] + Ubiquinol-8 [cytosol]
   Genes: (k141_111_100 and k141_111_89 and k141_111_90 and k141_111_91 and k141_111_92 and k141_111_93 and k141_111_94 and k141_111_96 and k141_111_97 and k141_111_98 and k141_111_99) or (k141_111_100 and k141_111_88 and k141_111_89 and k141_111_90 and k141_111_91 and k141_111_92 and k141_111_93 and k141_111_94 and k141_111_95 and k141_111_96 and k141_111_97 and k141_111_98 and k141_111_99)

17. NADH dehydrogenase (ubiquinone-8 ) (NADH5)
   H+ + Nicotinamide adenine dinucleotide - reduced + Ubiquinone-8 → Nicotinamide adenine dinucleotide + Ubiquinol-8  (cytosol)
   Genes: k141_111_88 or k141_22_34 or k141_231_130 or k141_231_35 or k141_297_65 or (k141_111_100 and k141_111_88 and k141_111_89 and k141_111_90 and k141_111_91 and k141_111_92 and k141_111_93 and k141_111_94 and k141_111_95 and k141_111_96 and k141_111_97 and k141_111_98 and k141_111_99 and k141_11_69) or (k141_111_100 and k141_111_88 and k141_111_89 and k141_111_90 and k141_111_91 and k141_111_92 and k141_111_93 and k141_111_94 and k141_111_95 and k141_111_96 and k141_111_97 and k141_111_98 and k141_111_99 and k141_231_35)

18. NADPH Quinone Reductase (Ubiquinone-8) (NADPHQR2)
   H+ + Nicotinamide adenine dinucleotide phosphate - reduced + Ubiquinone-8 → Nicotinamide adenine dinucleotide phosphate + Ubiquinol-8  (cytosol)
   Genes: k141_50_54 or k141_69_22

19. NAD transhydrogenase (NADTRHD), EC 1.6.1.1, 1.6.1.2, 1.6.1.3
   Nicotinamide adenine dinucleotide + Nicotinamide adenine dinucleotide phosphate - reduced → Nicotinamide adenine dinucleotide - reduced + Nicotinamide adenine dinucleotide phosphate  (cytosol)
   Genes: k141_11_69 or k141_139_9 or (k141_139_10 and k141_139_9)

20. Nitrate reductase (Ubiquinol-8) (NO3R1)
   2 H+ [cytosol] + Nitrate [cytosol] + Ubiquinol-8 [cytosol] → H2O [cytosol] + 2 H+ [extracellular space] + Nitrite [cytosol] + Ubiquinone-8 [cytosol]
   Genes: k141_39_11 or (k141_114_6 and k141_114_7 and k141_114_9)

21. Nitrite Reductase (NADH) (NTRIR2x), EC 1.7.1.15, 1.7.1.4
   5 H+ + 3 Nicotinamide adenine dinucleotide - reduced + Nitrite → 2 H2O + 3 Nicotinamide adenine dinucleotide + Ammonium  (cytosol)
   Genes: k141_214_28 or (k141_214_28 and k141_214_29)

22. Nitrate reductase (Ubiquinol-8) (periplasm) (NO3R1pp)
   2 H+ [cytosol] + Nitrate [cytosol] + Ubiquinol-8 [cytosol] → H2O [cytosol] + 2 H+ [periplasm] + Nitrite [cytosol] + Ubiquinone-8 [cytosol]
   Genes: (k141_114_6 and k141_114_7 and k141_114_8 and k141_114_9) or (k141_39_10 and k141_39_11 and k141_39_8 and k141_39_9)

23. Polyphosphate kinase (PPK)
   ATP + Phosphate → ADP + Diphosphate  (cytosol)
   Genes: k141_146_44

24. Polyphosphate kinase (PPK2)
   ATP + Diphosphate → ADP + Inorganic triphosphate  (cytosol)
   Genes: k141_146_44

25. Quinol monooxygenase (Ubiquinol-8) (QMO2)
   2 O2 + Ubiquinol-8 → 2 H+ + 2 Superoxide anion + Ubiquinone-8  (cytosol)
   Genes: k141_50_53

26. Succinate dehyrdogenase (SUCD4)
   Flavin adenine dinucleotide reduced + Ubiquinone-8 → Flavin adenine dinucleotide oxidized + Ubiquinol-8  (cytosol)
   Genes: k141_55_4 or (k141_207_30 and k141_207_31 and k141_207_32 and k141_207_33)

27. Succinate dehydrogenase (irreversible) (SUCDi)
   Ubiquinone-8 + Succinate → Fumarate + Ubiquinol-8  (cytosol)
   Genes: (k141_207_30 and k141_207_31) or (k141_207_30 and k141_207_31 and k141_207_33) or (k141_207_30 and k141_207_31 and k141_207_32 and k141_207_33)

28. Tetrathionate Dehydrogenase ubiquinone 8  periplasm (TETDHpp3)
   Ubiquinol-8 [cytosol] + Tetrathionate [periplasm] → 2 H+ [periplasm] + Ubiquinone-8 [cytosol] + 2 Thiosulfate [periplasm]
   Genes: k141_49_132

29. Thiosulfate Dehydrogenase menaquinone 8  periplasm (TSULDHpp1)
   2 H+ [periplasm] + Menaquinol 8 [cytosol] + Thiosulfate [periplasm] → Hydrogen sulfide [periplasm] + 2 H+ [cytosol] + Menaquinone 8 [cytosol] + Sulfite [periplasm]
   Genes: k141_188_8 and k141_253_25 and k141_253_26

30. Formate Dehydrogenase (menaquinone-8) (periplasm) (FDH5pp)
   Formate [periplasm] + 2 H+ [cytosol] + Menaquinone 8 [cytosol] → CO2 [periplasm] + H+ [periplasm] + Menaquinol 8 [cytosol]
   Genes: (k141_243_10 and k141_243_11) or (k141_171_4 and k141_171_5 and k141_171_6) or (k141_171_4 and k141_243_10 and k141_243_11) or (k141_243_10 and k141_243_11 and k141_243_9)

31. Cytochrome oxidase bd (menaquinol-8: 2 protons) (periplasm) (CYTBD2pp)
   2 H+ [cytosol] + Menaquinol 8 [cytosol] + 0.5 O2 [cytosol] → H2O [cytosol] + 2 H+ [periplasm] + Menaquinone 8 [cytosol]
   Genes: (k141_207_10 and k141_207_11) or (k141_231_147 and k141_231_148) or (k141_188_15 and k141_188_16 and k141_207_10 and k141_207_11)

32. Formate Dehydrogenase (menaquinone-8) (periplasm) (FDH5pp_1), EC 1.2.2.1
   Formate [periplasm] + 2 H+ [cytosol] + Menaquinone 8 [cytosol] → CO2 [cytosol] + H+ [periplasm] + Menaquinol 8 [cytosol]
   Genes: (k141_171_4 and k141_171_5 and k141_171_6) or (k141_243_10 and k141_243_11 and k141_243_9)

33. Dimethyl sulfoxide reductase (Menaquinol 8) (periplasm) (DMSOR1pp)
   Dimethyl sulfoxide [periplasm] + Menaquinol 8 [cytosol] → Dimethyl sulfide [periplasm] + H2O [periplasm] + Menaquinone 8 [cytosol]
   Genes: k141_188_7 or k141_213_53 or (k141_188_7 and k141_188_8) or (k141_213_52 and k141_213_53) or (k141_188_6 and k141_188_7 and k141_188_8) or (k141_139_22 and k141_139_24 and k141_139_25 and k141_188_7)

34. Glycerol-3-phosphate dehydrogenase (menaquinone-8) (G3PD6)
   Glycerol 3-phosphate + Menaquinone 8 → Dihydroxyacetone phosphate + Menaquinol 8  (cytosol)
   Genes: k141_214_83 or (k141_111_56 and k141_111_57) or (k141_111_55 and k141_111_56 and k141_111_57)

35. Nitrate reductase (Menaquinol-8) (NO3R2)
   2 H+ [cytosol] + Menaquinol 8 [cytosol] + Nitrate [cytosol] → H2O [cytosol] + 2 H+ [extracellular space] + Menaquinone 8 [cytosol] + Nitrite [cytosol]
   Genes: k141_114_6 and k141_114_7 and k141_114_9 and k141_39_11

36. Hydrogenase (menaquinone8: 2 protons) (periplasm) (HYD2pp)
   Hydrogen [cytosol] + 2 H+ [cytosol] + Menaquinone 8 [cytosol] → 2 H+ [periplasm] + Menaquinol 8 [cytosol]
   Genes: (k141_122_12 and k141_122_9) or (k141_231_153 and k141_231_154) or (k141_231_152 and k141_231_153 and k141_231_154) or (k141_122_10 and k141_122_11 and k141_122_12 and k141_122_9)

37. Nitrate reductase (Menaquinol-8) (periplasm) (NO3R2pp)
   2 H+ [cytosol] + Menaquinol 8 [cytosol] + Nitrate [cytosol] → H2O [cytosol] + 2 H+ [periplasm] + Menaquinone 8 [cytosol] + Nitrite [cytosol]
   Genes: (k141_39_10 and k141_39_11) or (k141_39_10 and k141_39_11 and k141_39_8) or (k141_114_6 and k141_114_7 and k141_114_8 and k141_114_9) or (k141_39_10 and k141_39_11 and k141_39_8 and k141_39_9)

38. L-Lactate dehydrogenase (menaquinone) (L_LACD3), EC 1.1.2.3
   L-Lactate + Menaquinone 8 → Menaquinol 8 + Pyruvate  (cytosol)
   Genes: k141_299_58 or (k141_228_5 and k141_228_6 and k141_228_7)

39. Quinol monooxygenase (menaquinol 8) (QMO3)
   Menaquinol 8 + 2 O2 → 2 H+ + Menaquinone 8 + 2 Superoxide anion  (cytosol)
   Genes: k141_50_53

40. NADH dehydrogenase (menaquinone-8 & 0 protons) (NADH10)
   H+ + Menaquinone 8 + Nicotinamide adenine dinucleotide - reduced → Menaquinol 8 + Nicotinamide adenine dinucleotide  (cytosol)
   Genes: k141_22_34 or k141_231_130 or k141_231_35 or k141_297_65 or (k141_111_88 and k141_111_89 and k141_111_90 and k141_111_91 and k141_111_92 and k141_111_95 and k141_111_96 and k141_111_98 and k141_111_99 and k141_56_60) or (k141_111_100 and k141_111_88 and k141_111_89 and k141_111_90 and k141_111_91 and k141_111_92 and k141_111_93 and k141_111_94 and k141_111_95 and k141_111_96 and k141_111_97 and k141_111_98 and k141_111_99 and k141_11_69) or (k141_111_100 and k141_111_88 and k141_111_89 and k141_111_90 and k141_111_91 and k141_111_92 and k141_111_93 and k141_111_94 and k141_111_95 and k141_111_96 and k141_111_97 and k141_111_98 and k141_111_99 and k141_231_35)

41. Tetrathionate Dehydrogenase menaquinone 8  periplasm (TETDHpp1)
   Menaquinol 8 [cytosol] + Tetrathionate [periplasm] → 2 H+ [periplasm] + Menaquinone 8 [cytosol] + 2 Thiosulfate [periplasm]
   Genes: k141_49_132

42. NADH dehydrogenase (menaquinone-8 & 3 protons) (periplasm) (NADH17pp), EC 1.6.5.3
   4 H+ [cytosol] + Menaquinone 8 [cytosol] + Nicotinamide adenine dinucleotide - reduced [cytosol] → 3 H+ [periplasm] + Menaquinol 8 [cytosol] + Nicotinamide adenine dinucleotide [cytosol]
   Genes: (k141_111_100 and k141_111_89 and k141_111_90 and k141_111_91 and k141_111_92 and k141_111_93 and k141_111_94 and k141_111_96 and k141_111_97 and k141_111_98 and k141_111_99) or (k141_111_100 and k141_111_88 and k141_111_89 and k141_111_90 and k141_111_91 and k141_111_92 and k141_111_93 and k141_111_94 and k141_111_95 and k141_111_96 and k141_111_97 and k141_111_98 and k141_111_99)

43. Trimethylamine N-oxide reductase (menaquinol 8) (periplasm) (TMAOR1pp)
   H+ [periplasm] + Menaquinol 8 [cytosol] + Trimethylamine N-oxide [periplasm] → H2O [periplasm] + Menaquinone 8 [cytosol] + Trimethylamine [periplasm]
   Genes: k141_213_53 or (k141_213_52 and k141_213_53) or (k141_231_137 and k141_231_138)

44. NADPH Quinone Reductase (Menaquinone-8) (NADPHQR3)
   H+ + Menaquinone 8 + Nicotinamide adenine dinucleotide phosphate - reduced → Menaquinol 8 + Nicotinamide adenine dinucleotide phosphate  (cytosol)
   Genes: k141_231_130 or k141_50_54 or (k141_111_95 and k141_146_9)

45. Thiosulfate Dehydrogenase Demethylmenaquinol 8  periplasm (TSULDHpp2)
   2-Demethylmenaquinol 8 [cytosol] + 2 H+ [periplasm] + Thiosulfate [periplasm] → 2-Demethylmenaquinone 8 [cytosol] + Hydrogen sulfide [periplasm] + 2 H+ [cytosol] + Sulfite [periplasm]
   Genes: k141_188_8 and k141_253_25 and k141_253_26

46. Glycerol-3-phosphate dehydrogenase (demethylmenaquinone-8) (G3PD7), EC 1.1.99.5
   2-Demethylmenaquinone 8 + Glycerol 3-phosphate → 2-Demethylmenaquinol 8 + Dihydroxyacetone phosphate  (cytosol)
   Genes: (k141_111_56 and k141_111_57) or (k141_111_55 and k141_111_56 and k141_111_57)

47. Dimethyl sulfoxide reductase (Demethylmenaquinol 8) (periplasm) (DMSOR2pp)
   2-Demethylmenaquinol 8 [cytosol] + Dimethyl sulfoxide [periplasm] → 2-Demethylmenaquinone 8 [cytosol] + Dimethyl sulfide [periplasm] + H2O [periplasm]
   Genes: k141_188_7 or k141_213_53 or (k141_188_7 and k141_188_8) or (k141_213_52 and k141_213_53) or (k141_188_6 and k141_188_7 and k141_188_8)

48. Hydrogenase (Demethylmenaquinone-8: 2 protons) (periplasm) (HYD3pp), EC 1.18.99.1
   2-Demethylmenaquinone 8 [cytosol] + Hydrogen [cytosol] + 2 H+ [cytosol] → 2-Demethylmenaquinol 8 [cytosol] + 2 H+ [periplasm]
   Genes: (k141_122_12 and k141_122_9) or (k141_231_153 and k141_231_154) or (k141_231_152 and k141_231_153 and k141_231_154) or (k141_122_10 and k141_122_11 and k141_122_12 and k141_122_9)

49. Tetrathionate Dehydrogenase Demethylmenaquinol 8 periplasm (TETDHpp2)
   2-Demethylmenaquinol 8 [cytosol] + Tetrathionate [periplasm] → 2-Demethylmenaquinone 8 [cytosol] + 2 H+ [periplasm] + 2 Thiosulfate [periplasm]
   Genes: k141_49_132

50. NADH dehydrogenase (demethylmenaquinone-8 & 3 protons) (periplasm) (NADH18pp), EC 1.6.5.3
   2-Demethylmenaquinone 8 [cytosol] + 4 H+ [cytosol] + Nicotinamide adenine dinucleotide - reduced [cytosol] → 2-Demethylmenaquinol 8 [cytosol] + 3 H+ [periplasm] + Nicotinamide adenine dinucleotide [cytosol]
   Genes: (k141_111_100 and k141_111_89 and k141_111_90 and k141_111_91 and k141_111_92 and k141_111_93 and k141_111_94 and k141_111_96 and k141_111_97 and k141_111_98 and k141_111_99) or (k141_111_100 and k141_111_88 and k141_111_89 and k141_111_90 and k141_111_91 and k141_111_92 and k141_111_93 and k141_111_94 and k141_111_95 and k141_111_96 and k141_111_97 and k141_111_98 and k141_111_99)

51. Trimethylamine N-oxide reductase (demethylmenaquinol 8) (periplasm) (TMAOR2pp)
   2-Demethylmenaquinol 8 [cytosol] + H+ [periplasm] + Trimethylamine N-oxide [periplasm] → 2-Demethylmenaquinone 8 [cytosol] + H2O [periplasm] + Trimethylamine [periplasm]
   Genes: k141_213_53 or (k141_213_52 and k141_213_53) or (k141_231_137 and k141_231_138)

52. NADH dehydrogenase (demethylmenaquinone-8 & 0 protons) (NADH9)
   2-Demethylmenaquinone 8 + H+ + Nicotinamide adenine dinucleotide - reduced → 2-Demethylmenaquinol 8 + Nicotinamide adenine dinucleotide  (cytosol)
   Genes: k141_22_34 or k141_231_130 or k141_231_35 or k141_297_65 or (k141_111_88 and k141_111_89 and k141_111_90 and k141_111_91 and k141_111_92 and k141_111_95 and k141_111_96 and k141_111_98 and k141_111_99 and k141_56_60) or (k141_111_100 and k141_111_88 and k141_111_89 and k141_111_90 and k141_111_91 and k141_111_92 and k141_111_93 and k141_111_94 and k141_111_95 and k141_111_96 and k141_111_97 and k141_111_98 and k141_111_99 and k141_11_69) or (k141_111_100 and k141_111_88 and k141_111_89 and k141_111_90 and k141_111_91 and k141_111_92 and k141_111_93 and k141_111_94 and k141_111_95 and k141_111_96 and k141_111_97 and k141_111_98 and k141_111_99 and k141_231_35)

53. NADPH Quinone Reductase (2-Demethylmenaquinone-8) (NADPHQR4)
   2-Demethylmenaquinone 8 + H+ + Nicotinamide adenine dinucleotide phosphate - reduced → 2-Demethylmenaquinol 8 + Nicotinamide adenine dinucleotide phosphate  (cytosol)
   Genes: k141_50_54

54. Thiosulfate Dehydrogenase ubiquinone 8  periplasm (TSULDHpp3)
   2 H+ [periplasm] + Ubiquinol-8 [cytosol] + Thiosulfate [periplasm] → Hydrogen sulfide [periplasm] + 2 H+ [cytosol] + Ubiquinone-8 [cytosol] + Sulfite [periplasm]
   Genes: k141_188_8 and k141_253_25 and k141_253_26

55. NAD(P) transhydrogenase (THD2), EC 1.6.1.1
   2 H+ [extracellular space] + Nicotinamide adenine dinucleotide - reduced [cytosol] + Nicotinamide adenine dinucleotide phosphate [cytosol] → 2 H+ [cytosol] + Nicotinamide adenine dinucleotide [cytosol] + Nicotinamide adenine dinucleotide phosphate - reduced [cytosol]
   Genes: k141_11_69

56. NAD(P) transhydrogenase (periplasm) (THD2pp), EC 1.6.1.1
   2 H+ [periplasm] + Nicotinamide adenine dinucleotide - reduced [cytosol] + Nicotinamide adenine dinucleotide phosphate [cytosol] → 2 H+ [cytosol] + Nicotinamide adenine dinucleotide [cytosol] + Nicotinamide adenine dinucleotide phosphate - reduced [cytosol]
   Genes: k141_11_69 or (k141_139_10 and k141_139_9)

57. Thioredoxin reductase (NADPH) (TRDR), EC 1.6.4.5, 1.8.1.9
   H+ + Nicotinamide adenine dinucleotide phosphate - reduced + Oxidized thioredoxin → Nicotinamide adenine dinucleotide phosphate + Reduced thioredoxin  (cytosol)
   Genes: k141_117_16 or k141_188_14 or k141_205_21 or k141_214_175 or k141_255_16 or k141_295_63 or (k141_117_16 and k141_188_14) or (k141_117_16 and k141_214_175) or (k141_188_14 and k141_295_63)

58. Trithionate Reductase (TTONR2pp)
   Ubiquinol-8 [cytosol] + Trithionate [extracellular space] → 4 H+ [cytosol] + Ubiquinone-8 [cytosol] + Sulfite [extracellular space] + Thiosulfate [extracellular space]
   Genes: k141_49_132

59. Crotonobetainyl-CoA: carnitine CoA transferase (CRNCBCT), EC 2.8.3.21
   L-Carnitine + Crotonobetainyl-CoA ⇌ L-Carnitinyl-CoA + Crotonobetaine  (cytosol)
   Genes: k141_297_73

60. Carnityl-CoA dehydratse (CRNCDH), EC 4.2.1.149
   L-Carnitinyl-CoA ⇌ Crotonobetainyl-CoA + H2O  (cytosol)
   Genes: k141_297_75

Genes: k141_22_10, k141_22_11, k141_22_12, k141_22_13, k141_22_14, k141_22_15, k141_22_16, k141_22_9, k141_22_8, k141_219_9, k141_297_73, k141_297_75, k141_101_13, k141_101_14, k141_207_10, k141_188_15, k141_101_12, k141_101_15, k141_101_16, k141_207_11, k141_231_148, k141_231_147, k141_188_16, k141_207_9, k141_188_7, k141_213_53, k141_188_8, k141_213_52, k141_188_6, k141_139_22, k141_139_24, k141_139_25, k141_243_10, k141_243_11, k141_171_4, k141_171_5, k141_171_6, k141_243_9, k141_214_83, k141_111_56, k141_111_57, k141_111_55, k141_285_13, k141_294_40, k141_122_12, k141_122_9, k141_231_153, k141_231_154, k141_231_152, k141_122_10, k141_122_11, k141_146_30, k141_56_60, k141_56_61, k141_56_63, k141_56_64, k141_56_65, k141_56_62, k141_58_18, k141_44_44, k141_44_45, k141_44_46, k141_299_58, k141_228_5, k141_228_6, k141_228_7, k141_22_34, k141_231_130, k141_231_35, k141_297_65, k141_111_88, k141_111_89, k141_111_90, k141_111_91, k141_111_92, k141_111_95, k141_111_96, k141_111_98, k141_111_99, k141_111_100, k141_111_93, k141_111_94, k141_111_97, k141_11_69, k141_50_54, k141_69_22, k141_146_9, k141_139_9, k141_139_10, k141_39_11, k141_114_6, k141_114_7, k141_114_9, k141_114_8, k141_39_10, k141_39_8, k141_39_9, k141_214_28, k141_214_29, k141_294_5, k141_146_44, k141_50_53, k141_55_4, k141_207_30, k141_207_31, k141_207_32, k141_207_33, k141_49_132, k141_231_137, k141_231_138, k141_117_16, k141_188_14, k141_205_21, k141_214_175, k141_255_16, k141_295_63, k141_253_25, k141_253_26